Cysteine Metabolism in an organism or community that the file does not name
Subsystem of MegaModel for ASV00325;seqs=72251;samples=398 from 1 members (ModelSEED/MicrobiomeNotebooks), a genome-scale metabolic model of an organism or community that the file does not name. It holds 6 reactions and 11 genes.
The model file names no subsystems; reactions are grouped by the subsystem or pathway that their identifiers have in BiGG, VMH, KEGG or MetaCyc, so a group may be only a fragment of its pathway.

1. Alanyl Aminopeptidase (Cys-Gly), EC 3.4.11.1, 3.4.11.2, 3.4.11.23, 3.4.13.-, 3.4.13.18
   L-cysteinylglycine + H2O -> L-cysteine + Glycine  (cytosol)
   Genes: ADH74_RS03180 or ADH74_RS15805 or ADH74_RS06405 or ADH74_RS19925

2. Cysteine Desulfhydrase, EC 4.4.1.1
   L-cysteine + H2O -> Hydrogen sulfide + Ammonium + Pyruvate  (cytosol)
   Genes: ADH74_RS06150

3. cysteine synthase, EC 2.5.1.47
   O-Acetyl-L-serine + Hydrogen sulfide -> Acetate + L-cysteine + H+  (cytosol)
   Genes: ADH74_RS01435 or ADH74_RS07110

4. 3, 5-Bisphosphate Nucleotidase, EC 3.1.3.7, 3.1.3.97
   H2O + adenosine 3,5-bismonophosphate(4-) -> AMP + phosphate  (cytosol)
   Genes: ADH74_RS09670

5. Sulfate adenyltransferase, EC 2.7.7.4
   ATP + GTP + H2O + sulfate -> 5-adenylyl sulfate(2-) + GDP + phosphate + Diphosphate  (cytosol)
   Genes: ADH74_RS09655 and ADH74_RS09650

6. Adenylyl-Sulfate Kinase, EC 2.7.1.25
   5-adenylyl sulfate(2-) + ATP -> Phosphoadenosine phosphosulfate + ADP + H+  (cytosol)
   Genes: ADH74_RS09660